180_genome (pavan-kumar-s/community_modelling): palmitoleate biosynthesis I (from (5Z)-dodec-5-enoate)
Organism: an organism or community that the file does not name
51 reactions and 6 genes.

1. Dodecanoyl-[acyl-carrier protein]:malonyl-CoA C-acyltransferase(decarboxylating, oxoacyl- and enoyl-reducing) (rxn05324_c0), EC 1.3.1.9
   H+ + NADH + (2E)-Dodecenoyl-[acp] -> NAD + Dodecanoyl-ACP  (cytosol)
   Genes: NODE_1_1959198_1960124 or NODE_1_787813_786908

2. dodecanoyl-[acyl-carrier-protein]:malonyl-[acyl-carrier-protein] C-acyltransferase (decarboxylating) (rxn05345_c0), EC 2.3.1.179, 2.3.1.41
   H+ + Dodecanoyl-ACP + Malonyl-acyl-carrierprotein- -> CO2 + 3-oxotetradecanoyl-acp + ACP  (cytosol)
   Genes: NODE_1_1959198_1960124 or NODE_1_787813_786908 or NODE_1_789092_788139

3. Dodecanoyl-[acyl-carrier-protein] hydrolase (rxn06556_c0), EC 3.1.2.21
   H2O + Dodecanoyl-ACP -> H+ + ACP + ddca  (cytosol)
   Genes: NODE_1_920114_917949

4. (3R)-3-Hydroxybutanoyl-[acyl-carrier-protein] hydro-lyase (rxn05329_c0), EC 4.2.1.59, 4.2.1.58, 4.2.1.60, 4.2.1.61
   (R)-3-Hydroxybutanoyl-[acyl-carrier protein] -> H2O + But-2-enoyl-[acyl-carrier protein]  (cytosol)

5. Butyryl-[acyl-carrier protein]:malonyl-CoA C-acyltransferase(decarboxylating, oxoacyl- and enoyl-reducing) (rxn05322_c0), EC 1.3.1.9
   H+ + NADH + But-2-enoyl-[acyl-carrier protein] -> NAD + Butyryl-ACP  (cytosol)
   Genes: NODE_1_1959198_1960124 or NODE_1_787813_786908

6. butyryl-[acyl-carrier protein]:malonyl-[acyl-carrier-protein] C-acyltransferase (decarboxylating) (rxn05346_c0), EC 2.3.1.179, 2.3.1.41
   H+ + Butyryl-ACP + Malonyl-acyl-carrierprotein- -> CO2 + 3-Oxohexanoyl-[acp] + ACP  (cytosol)
   Genes: NODE_1_1959198_1960124 or NODE_1_787813_786908 or NODE_1_789092_788139

7. 3-hydroxyacyl-[acyl-carrier-protein] dehydratase (n-C4:0) (rxn07981_c0), EC 4.2.1.59, 4.2.1.58, 4.2.1.60, 4.2.1.61
   (R)-3-Hydroxyacyl-[acyl-carrier protein] <-> H2O + But-2-enoyl-[acyl-carrier protein]  (cytosol)

8. (3R)-3-Hydroxybutanoyl-[acyl-carrier-protein] hydro-lyase (rxn05330_c0), EC 2.3.1.85, 2.3.1.86
   D-3-Hydroxyhexanoyl-[acp] <-> H2O + (2E)-Hexenoyl-[acp]  (cytosol)
   Genes: NODE_1_1959198_1960124 or NODE_1_787813_786908

9. Hexanoyl-[acyl-carrier protein]:malonyl-CoA C-acyltransferase(decarboxylating, oxoacyl- and enoyl-reducing) (rxn05326_c0), EC 1.3.1.9
   H+ + NADH + (2E)-Hexenoyl-[acp] -> NAD + Hexanoyl-ACP  (cytosol)
   Genes: NODE_1_1959198_1960124 or NODE_1_787813_786908

10. hexanoyl-[acyl-carrier protein]:malonyl-[acyl-carrier-protein] C-acyltransferase (decarboxylating) (rxn05350_c0), EC 2.3.1.179, 2.3.1.41
   H+ + Hexanoyl-ACP + Malonyl-acyl-carrierprotein- -> CO2 + 3-oxooctanoyl-acp + ACP  (cytosol)
   Genes: NODE_1_1959198_1960124 or NODE_1_787813_786908 or NODE_1_789092_788139

11. (3R)-3-Hydroxypalmitoyl-[acyl-carrier-protein] hydro-lyase (rxn05332_c0), EC 2.3.1.85, 2.3.1.86
   R-3-hydroxypalmitoyl-acyl-carrierprotein- <-> H2O + (2E)-Hexadecenoyl-[acp]  (cytosol)
   Genes: NODE_1_1959198_1960124 or NODE_1_787813_786908

12. Hexadecanoyl-[acyl-carrier protein]:malonyl-CoA C-acyltransferase(decarboxylating, oxoacyl- and enoyl-reducing) (rxn05328_c0), EC 1.3.1.9
   H+ + NADH + (2E)-Hexadecenoyl-[acp] -> NAD + hexadecanoyl-acp  (cytosol)
   Genes: NODE_1_1959198_1960124 or NODE_1_787813_786908

13. trans hexadecenoyl-[acp] reductase (rxn08392_c0), EC 1.3.1.9
   H+ + NADH + (2E)-Hexadecenoyl-[acp] -> NAD + Palmitoyl-ACP  (cytosol)
   Genes: NODE_1_787825_786896

14. 3-oxoacyl-[acyl-carrier-protein] synthase (n-C18:0) (rxn08001_c0), EC 2.3.1.179, 2.3.1.41
   H+ + Malonyl-acyl-carrierprotein- + Palmitoyl-ACP -> CO2 + ACP + 3-Oxooctadecanoyl-[acyl-carrier protein]  (cytosol)
   Genes: NODE_1_785090_783858

15. (3R)-3-Hydroxybutanoyl-[acyl-carrier-protein] hydro-lyase (rxn05333_c0), EC 2.3.1.85, 2.3.1.86
   (R)-3-Hydroxydecanoyl-[acyl-carrier protein] <-> H2O + (2E)-Decenoyl-[acp]  (cytosol)
   Genes: NODE_1_1959198_1960124 or NODE_1_787813_786908

16. Decanoyl-[acyl-carrier protein]:malonyl-CoA C-acyltransferase(decarboxylating, oxoacyl- and enoyl-reducing) (rxn05327_c0), EC 1.3.1.9
   H+ + NADH + (2E)-Decenoyl-[acp] -> NAD + Decanoyl-ACP  (cytosol)
   Genes: NODE_1_1959198_1960124 or NODE_1_787813_786908

17. Decanoyl-[acyl-carrier protein]:malonyl-[acyl-carrier-protein] C-acyltransferase (decarboxylating) (rxn05348_c0), EC 2.3.1.179, 2.3.1.41
   H+ + Decanoyl-ACP + Malonyl-acyl-carrierprotein- -> CO2 + 3-oxododecanoyl-acp + ACP  (cytosol)
   Genes: NODE_1_1959198_1960124 or NODE_1_787813_786908 or NODE_1_789092_788139

18. fatty-acyl-ACP hydrolase (rxn08433_c0), EC 3.1.2.14
   H2O + Decanoyl-ACP -> H+ + ACP + Decanoate  (cytosol)

19. (3R)-3-Hydroxybutanoyl-[acyl-carrier-protein] hydro-lyase (rxn05334_c0), EC 2.3.1.85, 2.3.1.86
   (R)-3-Hydroxyoctanoyl-[acyl-carrier protein] -> H2O + (2E)-Octenoyl-[acp]  (cytosol)
   Genes: NODE_1_1959198_1960124 or NODE_1_787813_786908

20. Octanoyl-[acyl-carrier protein]:malonyl-CoA C-acyltransferase(decarboxylating, oxoacyl- and enoyl-reducing) (rxn05325_c0), EC 1.3.1.9
   H+ + NADH + (2E)-Octenoyl-[acp] -> NAD + Octanoyl-ACP  (cytosol)
   Genes: NODE_1_1959198_1960124 or NODE_1_787813_786908

21. Octanoyl-[acyl-carrier protein]:malonyl-[acyl-carrier-protein] C-acyltransferase (decarboxylating) (rxn05343_c0), EC 2.3.1.179, 2.3.1.41
   H+ + Octanoyl-ACP + Malonyl-acyl-carrierprotein- -> CO2 + 3-oxodecanoyl-acp + ACP  (cytosol)
   Genes: NODE_1_1959198_1960124 or NODE_1_787813_786908 or NODE_1_789092_788139

22. fatty-acyl-ACP hydrolase (rxn08438_c0), EC 3.1.2.14
   H2O + Octanoyl-ACP -> H+ + ACP + octanoate  (cytosol)

23. (3R)-3-Hydroxypalmitoyl-[acyl-carrier-protein] hydro-lyase (rxn05335_c0), EC 2.3.1.85, 2.3.1.86
   HMA <-> H2O + (2E)-Tetradecenoyl-[acp]  (cytosol)
   Genes: NODE_1_1959198_1960124 or NODE_1_787813_786908

24. Tetradecanoyl-[acyl-carrier protein]:malonyl-CoA C-acyltransferase(decarboxylating, oxoacyl- and enoyl-reducing) (rxn05323_c0), EC 1.3.1.9
   H+ + NADH + (2E)-Tetradecenoyl-[acp] -> NAD + Myristoyl-ACP  (cytosol)
   Genes: NODE_1_1959198_1960124 or NODE_1_787813_786908

25. Tetradecanoyl-[acyl-carrier protein]:malonyl-[acyl-carrier-protein] C-acyltransferase (decarboxylating) (rxn05344_c0), EC 2.3.1.179, 2.3.1.41
   H+ + Myristoyl-ACP + Malonyl-acyl-carrierprotein- -> CO2 + 3-oxohexadecanoyl-acp + ACP  (cytosol)
   Genes: NODE_1_1959198_1960124 or NODE_1_787813_786908 or NODE_1_789092_788139

26. fatty-acyl-ACP hydrolase (rxn08434_c0), EC 3.1.2.14
   H2O + Myristoyl-ACP -> H+ + ACP + Myristic acid  (cytosol)

27. acyl-[acyl-carrier-protein]:NAD+ oxidoreductase (rxn05994_c0), EC 1.3.1.9
   H+ + NADH + trans-2,3-Dehydroacyl-[acyl-carrier protein] -> NAD + Acyl-[acyl-carrier protein]  (cytosol)
   Genes: NODE_1_787825_786896

28. (3R)-3-Hydroxypalmitoyl-[acyl-carrier protein] hydro-lyase (rxn06698_c0), EC 4.2.1.59, 4.2.1.58, 4.2.1.60, 4.2.1.61
   R-3-hydroxypalmitoyl-acyl-carrierprotein- <-> H2O + 2-Hexadecenoyl-[acyl-carrier protein]  (cytosol)

29. rxn07579 (rxn07579_c0), EC 1.3.1.9
   H+ + NADH + (2E)-Octadecenoyl-[acp] -> NAD + Stearoyl-[acyl-carrier protein]  (cytosol)
   Genes: NODE_1_787825_786896

30. RXN-9548 (rxn34724_c0), EC 3.1.2.14
   H2O + Stearoyl-[acyl-carrier protein] -> H+ + ACP + ocdca  (cytosol)

31. 3-hydroxyacyl-[acyl-carrier-protein] dehydratase (n-C12:1) (rxn07976_c0), EC 4.2.1.59, 4.2.1.58, 4.2.1.60, 4.2.1.61
   (R)-3-hydroxy-cis-dodec-5-enoyl-[acyl-carrier protein] -> H2O + trans-3-cis-5-dodecenoyl-[acyl-carrier protein]  (cytosol)

32. enoyl-[acyl-carrier-protein] reductase (NADH) (n-C12:1) (rxn08386_c0), EC 1.3.1.9
   H+ + NADH + trans-3-cis-5-dodecenoyl-[acyl-carrier protein] <-> NAD + cis-dodec-5-enoyl-[acyl-carrier protein]  (cytosol)
   Genes: NODE_1_787825_786896

33. 3-oxoacyl-[acyl-carrier-protein] synthase (n-C14:1) (rxn07998_c0), EC 2.3.1.179, 2.3.1.41
   H+ + Malonyl-acyl-carrierprotein- + cis-dodec-5-enoyl-[acyl-carrier protein] -> CO2 + ACP + 3-oxo-cis-myristol-7-eoyl-[acyl-carrier protein]  (cytosol)
   Genes: NODE_1_785090_783858

34. 3-hydroxyacyl-[acyl-carrier-protein] dehydratase (n-C14:1) (rxn07977_c0), EC 4.2.1.59, 4.2.1.58, 4.2.1.60, 4.2.1.61
   (R)-3-hydroxy-cis-myristol-7-eoyl-[acyl-carrier protein] -> H2O + trans-3-cis-7-myristoleoyl-[acyl-carrier protein]  (cytosol)

35. enoyl-[acyl-carrier-protein] reductase (NADH) (n-C14:1) (rxn08390_c0), EC 1.3.1.9
   H+ + NADH + trans-3-cis-7-myristoleoyl-[acyl-carrier protein] <-> NAD + Tetradecenoyl-ACP  (cytosol)
   Genes: NODE_1_787825_786896

36. 3-oxoacyl-[acyl-carrier-protein] synthase (n-C16:1) (rxn08000_c0), EC 2.3.1.179, 2.3.1.41
   H+ + Malonyl-acyl-carrierprotein- + Tetradecenoyl-ACP -> CO2 + ACP + 3-oxo-cis-palm-9-eoyl-[acyl-carrier protein]  (cytosol)
   Genes: NODE_1_785090_783858

37. 3-hydroxyacyl-[acyl-carrier-protein] dehydratase (n-C16:1) (rxn07978_c0), EC 4.2.1.59, 4.2.1.58, 4.2.1.60, 4.2.1.61
   (R)-3-hydroxy-cis-palm-9-eoyl-[acyl-carrier protein] -> H2O + trans-3-cis-9-palmitoleoyl-[acyl-carrier protein]  (cytosol)

38. enoyl-[acyl-carrier-protein] reductase (NADH) (n-C16:1) (rxn08394_c0), EC 1.3.1.9
   H+ + NADH + trans-3-cis-9-palmitoleoyl-[acyl-carrier protein] <-> NAD + Hexadecenoyl-ACP  (cytosol)
   Genes: NODE_1_787825_786896

39. 3-oxoacyl-[acyl-carrier-protein] synthase (n-C18:1) (rxn08002_c0), EC 2.3.1.179, 2.3.1.41
   H+ + Malonyl-acyl-carrierprotein- + Hexadecenoyl-ACP -> CO2 + ACP + 3-oxo-cis-vacc-11-enoyl-[acyl-carrier protein]  (cytosol)
   Genes: NODE_1_785090_783858

40. 3-hydroxyacyl-[acyl-carrier-protein] dehydratase (n-C18:0) (rxn07979_c0), EC 4.2.1.59, 4.2.1.58, 4.2.1.60, 4.2.1.61
   R-3-Hydroxyoctadecanoyl-acyl-carrierprotein- -> H2O + trans-octadec-2-enoyl-[acyl-carrier protein]  (cytosol)

41. 3-hydroxyacyl-[acyl-carrier-protein] dehydratase (n-C18:1) (rxn07980_c0), EC 4.2.1.59, 4.2.1.58, 4.2.1.60, 4.2.1.61
   (R)-3-hydroxy-cis-vacc-11-enoyl-[acyl-carrier protein] -> H2O + trans-3-cis-11-vacceoyl-[acyl-carrier protein]  (cytosol)

42. enoyl-[acyl-carrier-protein] reductase (NADH) (n-C18:1) (rxn08398_c0), EC 1.3.1.9
   H+ + NADH + trans-3-cis-11-vacceoyl-[acyl-carrier protein] <-> NAD + Octadecenoyl-ACP  (cytosol)
   Genes: NODE_1_787825_786896

43. 3-oxoacyl-[acyl-carrier-protein] synthase (n-C12:1) (rxn07997_c0), EC 2.3.1.179, 2.3.1.41
   H+ + Malonyl-acyl-carrierprotein- + cis-dec-3-enoyl-[acyl-carrier protein] -> CO2 + ACP + 3-oxo-cis-dodec-5-enoyl-[acyl-carrier protein]  (cytosol)
   Genes: NODE_1_785090_783858

44. fatty-acyl-ACP hydrolase (rxn09456_c0), EC 3.1.2.14
   H2O + Octadecanoyl-ACP -> H+ + ACP + ocdca  (cytosol)

45. b-ketoacyl synthetase (Iso-C14:0) (rxn13667_c0), EC 2.3.1.179, 2.3.1.41
   12 H+ + 8 NADPH + 4 Malonyl-acyl-carrierprotein- + Iso-C6:0 ACP -> 4 H2O + 4 CO2 + 8 NADP + 4 ACP + Iso-C14:0 ACP  (cytosol)
   Genes: NODE_1_785090_783858

46. b-ketoacyl synthetase (Iso-C15:0) (rxn13668_c0), EC 2.3.1.179, 2.3.1.41
   12 H+ + 8 NADPH + 4 Malonyl-acyl-carrierprotein- + Iso-C7:0 ACP -> 4 H2O + 4 CO2 + 8 NADP + 4 ACP + iso-C15:0 ACP  (cytosol)
   Genes: NODE_1_785090_783858

47. b-ketoacyl synthetase (C15:0) (rxn13669_c0), EC 2.3.1.179, 2.3.1.41
   15 H+ + 10 NADPH + 5 Malonyl-acyl-carrierprotein- + Fatty Acid (n-C5:0 ACP) -> 5 H2O + 5 CO2 + 10 NADP + 5 ACP + pentadecanoyl-ACP (n-C15:0ACP)  (cytosol)
   Genes: NODE_1_785090_783858

48. b-ketoacyl synthetase (Iso-C16:0) (rxn13671_c0), EC 2.3.1.179, 2.3.1.41
   15 H+ + 10 NADPH + 5 Malonyl-acyl-carrierprotein- + Iso-C6:0 ACP -> 5 H2O + 5 CO2 + 10 NADP + 5 ACP + Iso-C16:0 ACP  (cytosol)
   Genes: NODE_1_785090_783858

49. b-ketoacyl synthetase (C17:0) (rxn13673_c0), EC 2.3.1.179, 2.3.1.41
   18 H+ + 12 NADPH + 6 Malonyl-acyl-carrierprotein- + Fatty Acid (n-C5:0 ACP) -> 6 H2O + 6 CO2 + 12 NADP + 6 ACP + heptadecanoyl-ACP (n-C17:0ACP)  (cytosol)
   Genes: NODE_1_785090_783858

50. MALONYL-ACPDECARBOX-RXN (rxn27984_c0), EC 2.3.1.179, 2.3.1.41
   H+ + Malonyl-acyl-carrierprotein- -> CO2 + Acetyl-ACP  (cytosol)
   Genes: NODE_1_785090_783858

51. Acyl-[acyl-carrier-protein]:malonyl-[acyl-carrier-protein] C-acyltransferase (decarboxylating) (rxn05347_c0), EC 2.3.1.179, 2.3.1.41
   H+ + Malonyl-acyl-carrierprotein- + Acetyl-ACP -> CO2 + Acetoacetyl-ACP + ACP  (cytosol)
   Genes: NODE_1_1959198_1960124 or NODE_1_787813_786908 or NODE_1_789092_788139